Pathway: Amino sugar and nucleotide sugar metabolism - Campylobacter fetus subsp. venerealis cfvi03/293
KEGG pathway cfv00520
Organism: Campylobacter fetus subsp. venerealis cfvi03/293 (Prokaryotes > Bacteria > Campylobacterota > Campylobacter)
Projected from a reference pathway through KEGG orthologs, so not all of it need apply to this organism.
Class: Metabolism > Glycan biosynthesis and metabolism

## UDP-MurNAc biosynthesis, Fru-6P => UDP-MurNAc (module M00995, complete in this genome)
Step 1: D-Fructose 6-phosphate => D-Glucosamine 6-phosphate. L-Glutamine + D-Fructose 6-phosphate <=> L-Glutamate + D-Glucosamine 6-phosphate (R00768, EC 2.6.1.16). Catalysed by glutamine---fructose-6-phosphate transaminase (isomerizing): glmS (CFVI03293_0583).
Step 2: D-Glucosamine 6-phosphate <=> alpha-D-Glucosamine 1-phosphate. alpha-D-Glucosamine 1-phosphate <=> D-Glucosamine 6-phosphate (R02060, EC 5.4.2.10). Catalysed by phosphoglucosamine mutase: glmM (CFVI03293_1740).
Step 3: alpha-D-Glucosamine 1-phosphate => N-Acetyl-alpha-D-glucosamine 1-phosphate. Acetyl-CoA + alpha-D-Glucosamine 1-phosphate <=> CoA + N-Acetyl-alpha-D-glucosamine 1-phosphate (R05332, EC 2.3.1.157). Catalysed by bifunctional UDP-N-acetylglucosamine pyrophosphorylase / glucosamine-1-phosphate N-acetyltransferase: glmU (CFVI03293_0719).
Step 4: N-Acetyl-alpha-D-glucosamine 1-phosphate => UDP-N-acetyl-alpha-D-glucosamine. UTP + N-Acetyl-alpha-D-glucosamine 1-phosphate <=> Diphosphate + UDP-N-acetyl-alpha-D-glucosamine (R00416, EC 2.7.7.23). Catalysed by bifunctional UDP-N-acetylglucosamine pyrophosphorylase / glucosamine-1-phosphate N-acetyltransferase: glmU.
Step 5: UDP-N-acetyl-alpha-D-glucosamine => UDP-N-acetyl-3-(1-carboxyvinyl)-D-glucosamine. Phosphoenolpyruvate + UDP-N-acetyl-alpha-D-glucosamine <=> UDP-N-acetyl-3-(1-carboxyvinyl)-D-glucosamine + Orthophosphate (R00660, EC 2.5.1.7). Catalysed by UDP-N-acetylglucosamine 1-carboxyvinyltransferase: murA (CFVI03293_0864).
Step 6: UDP-N-acetyl-3-(1-carboxyvinyl)-D-glucosamine => UDP-N-acetylmuramate. UDP-N-acetylmuramate + NAD+ <=> UDP-N-acetyl-3-(1-carboxyvinyl)-D-glucosamine + NADH + H+ (R03191, EC 1.3.1.98). Catalysed by UDP-N-acetylmuramate dehydrogenase: murB (CFVI03293_0205). Alternatively: UDP-N-acetylmuramate + NADP+ <=> UDP-N-acetyl-3-(1-carboxyvinyl)-D-glucosamine + NADPH + H+ (R03192, EC 1.3.1.98). Catalysed by UDP-N-acetylmuramate dehydrogenase: murB.

## UDP-GlcA/GalA biosynthesis, UDP-Glc => UDP-GlcA => UDP-GalA (module M00999, complete in this genome)
Step 1: UDP-glucose => UDP-glucuronate. UDP-glucose + H2O + 2 NAD+ <=> UDP-glucuronate + 2 NADH + 2 H+ (R00286, EC 1.1.1.22). Catalysed by UDPglucose 6-dehydrogenase: ugd (CFVI03293_1426).
Step 2: UDP-glucuronate <=> UDP-D-galacturonate (R01385, EC 5.1.3.6). Catalysed by UDP-glucuronate 4-epimerase: CFVI03293_1434.

## UDP-Glc biosynthesis, Glc => UDP-Glc (module M00549, partly present)
Step 1: alpha-D-Glucose => alpha-D-Glucose 6-phosphate. Reaction R01786 or R02189. No gene is listed for this step.
Step 2: alpha-D-Glucose 6-phosphate <=> D-Glucose 1-phosphate. D-Glucose 1-phosphate <=> alpha-D-Glucose 6-phosphate (R00959, EC 5.4.2.2). Catalysed by phosphomannomutase / phosphoglucomutase: CFVI03293_0103.
Step 3: D-Glucose 1-phosphate <=> UDP-glucose. UTP + D-Glucose 1-phosphate <=> Diphosphate + UDP-glucose (R00289, EC 2.7.7.9). Catalysed by UTP--glucose-1-phosphate uridylyltransferase: galU (CFVI03293_0078).

## GDP-Man biosynthesis, Man => GDP-Man (module M01015, partly present)
Step 1: D-Mannose => D-Mannose 6-phosphate. Reaction R01326. No gene is listed for this step.
Step 2: D-Mannose 6-phosphate <=> D-Mannose 1-phosphate (R01818, EC 5.4.2.8). Catalysed by phosphomannomutase / phosphoglucomutase: CFVI03293_0103.
Step 3: D-Mannose 1-phosphate <=> GDP-mannose. GTP + D-Mannose 1-phosphate <=> Diphosphate + GDP-mannose (R00885, EC 2.7.7.13). Catalysed by mannose-1-phosphate guanylyltransferase: CFVI03293_0104.

## Further reactions
UDP-glucose <=> UDP-alpha-D-galactose (R00291, EC 5.1.3.2). Catalysed by UDP-glucose 4-epimerase: gne (CFVI03293_1430).
Chitobiose => N-Acetyl-D-glucosamine. Chitobiose + H2O <=> 2 N-Acetyl-D-glucosamine (R00022, EC 3.2.1.52). Catalysed by beta-N-acetylhexosaminidase: CFVI03293_0971.
alpha-D-Glucose 6-phosphate <=> beta-D-Fructose 6-phosphate (R02740, EC 5.3.1.9). Catalysed by glucose-6-phosphate isomerase: pgi (CFVI03293_0079).
alpha-D-Glucose 6-phosphate <=> D-Fructose 6-phosphate (R13199, EC 5.3.1.9). Catalysed by glucose-6-phosphate isomerase: pgi.

## Modules complete in this genome
UDP-GlcNAc biosynthesis, prokaryotes, Fru-6P => UDP-GlcNAc (M00909)
UDP-MurNAc biosynthesis, Fru-6P => UDP-MurNAc (M00995)
UDP-GlcA/GalA biosynthesis, UDP-Glc => UDP-GlcA => UDP-GalA (M00999)
